Organism: Methylobacterium radiotolerans JCM 2831
Category: Metabolite Pathway / Metabolic
Propagated by homology from SMP0000925

## Description
The biosynthesis of folic acid begins as a product of purine nucleotides de novo biosynthesis pathway. Purine nucleotides are involved in a reaction with water through a GTP cyclohydrolase 1 protein complex, resulting in a hydrogen ion, formic acid and 7,8-dihydroneopterin 3-triphosphate. The latter compound is dephosphorylated through a dihydroneopterin triphosphate pyrophosphohydrolase resulting in the release of a pyrophosphate, hydrogen ion and 7,8-dihydroneopterin 3-phosphate. The latter product reacts with water spontaneously resulting in the release of a phosphate and a 7,8 -dihydroneopterin. 7,8 -dihydroneopterin reacts with a dihydroneopterin aldolase, releasing a glycoaldehyde and 6-hydroxymethyl-7,9-dihydropterin. Continuing, 6-hydroxymethyl-7,9-dihydropterin is phosphorylated with a ATP-driven 6-hydroxymethyl-7,8-dihydropterin pyrophosphokinase resulting in a (2-amino-4-hydroxy-7,8-dihydropteridin-6-yl)methyl diphosphate. Chorismate is metabolized by reacting with L-glutamine through a 4-amino-4-deoxychorismate synthase resulting in L-glutamic acid and 4-amino-4-deoxychorismate. The latter product is then catalyzed via an aminodeoxychorismate lyase resulting in pyruvic acid, hydrogen ion and p-aminobenzoic acid. (2-amino-4-hydroxy-7,8-dihydropteridin-6-yl)methyl diphosphate and p-aminobenzoic acid react with the help of a dihydropteroate synthase resulting in pyrophosphate and 7,8-dihydropteroic acid. This compound then reacts with L-glutamic acid through an ATP driven bifunctional folylpolyglutamate synthease / dihydrofolate synthease resulting in a 7,8-dihydrofolate monoglutamate. 7,8-dihydrofolate monoglutamate is then reduced via a NADPH mediated dihydrofolate reductase resulting in a tetrahydrofate which will continue and become a metabolite of the folate pathway

Pathway: Folate Biosynthesis (SMP0410590)